Cardiolipin Biosynthesis CL(18:1(9Z)/16:1(9Z)/16:0/18:4(6Z,9Z,12Z,15Z)) (SMP0291682)

Organism: Mus musculus
Category: Metabolite Pathway / Metabolic

Description
Cardiolipin (CL) is an important component of the inner mitochondrial membrane where it constitutes about 20% of the total lipid composition. It is essential for the optimal function of numerous enzymes that are involved in mitochondrial energy metabolism (Wikipedia). Cardiolipin biosynthesis occurs mainly in the mitochondria, but there also exists an alternative synthesis route for CDP-diacylglycerol that takes place in the endoplasmic reticulum. This second route may supplement this pathway. All membrane-localized enzymes are coloured dark green in the image. First, dihydroxyacetone phosphate (or glycerone phosphate) from glycolysis is used by the cytosolic enzyme glycerol-3-phosphate dehydrogenase [NAD(+)] to synthesize sn-glycerol 3-phosphate. Second, the mitochondrial outer membrane enzyme glycerol-3-phosphate acyltransferase esterifies an acyl-group to the sn-1 position of sn-glycerol 3-phosphate to form 1-acyl-sn-glycerol 3-phosphate (lysophosphatidic acid or LPA). Third, the enzyme 1-acyl-sn-glycerol-3-phosphate acyltransferase converts LPA into phosphatidic acid (PA or 1,2-diacyl-sn-glycerol 3-phosphate) by esterifying an acyl-group to the sn-2 position of the glycerol backbone. PA is then transferred to the inner mitochondrial membrane to continue cardiolipin synthesis. Fourth, magnesium-dependent phosphatidate cytidylyltransferase catalyzes the conversion of PA into CDP-diacylglycerol. Fifth, CDP-diacylglycerol--glycerol-3-phosphate 3-phosphatidyltransferase synthesizes phosphatidylglycerophosphate (PGP). Sixth, phosphatidylglycerophosphatase and protein-tyrosine phosphatase dephosphorylates PGP to form phosphatidylglycerol (PG). Last, cardiolipin synthase catalyzes the synthesis of cardiolipin by transferring a phosphatidyl group from a second CDP-diacylglycerol to PG. It requires a divalent metal cation cofactor.

References
PMID 3027100, PMID 3755721, PMID 3015943, PMID 1721057, PMID 16682971, PMID 16141072